One subsystem of AGORA2 Staphylococcus aureus M0288, a genome-scale metabolic model of Staphylococcus aureus M0288, version 2.01: 8 reactions and 5 genes.

1. 1-deoxy-D-xylulose 5-phosphate synthase, EC 4.1.3.37
   Glyceraldehyde 3-phosphate + proton + Pyruvate -> Carbon dioxide + 1-deoxy-D-xylulose 5-phosphate  (cytosol)
   MetaNetX MNXR55306

2. geranylgeranyltranstransferase, EC 2.5.1.81
   2-trans,6-trans,10-trans-geranylgeranyl diphosphate(3-) + Isopentenyl diphosphate -> all-trans-Pentaprenyl diphosphate + Diphosphate  (cytosol)
   Genes: B960_RS08820 or B960_RS08830
   MetaNetX MNXR71442

3. trans-pentaprenyltranstransferase, EC 2.5.1.90
   Isopentenyl diphosphate + all-trans-Pentaprenyl diphosphate -> all-trans-Hexaprenyl diphosphate + Diphosphate  (cytosol)
   Genes: B960_RS08820 or B960_RS08830
   MetaNetX MNXR74519

4. trans-hexaprenyltranstransferase, EC 2.5.1.30
   all-trans-Hexaprenyl diphosphate + Isopentenyl diphosphate -> all-trans-Heptaprenyl diphosphate + Diphosphate  (cytosol)
   Genes: B960_RS08830 and B960_RS08820
   MetaNetX MNXR69238

5. all-trans-Heptaprenyltransferase, EC 2.5.1.90
   all-trans-Heptaprenyl diphosphate + Isopentenyl diphosphate -> all-trans-Octaprenyl diphosphate + Diphosphate  (cytosol)
   MetaNetX MNXR74518

6. 2-C-methyl-D-erythritol 4-phosphate cytidylyltransferase, EC 2.7.7.60
   2-C-methyl-D-erythritol 4-phosphate + CTP + proton -> 4-(cytidine 5-diphospho)-2-C-methyl-D-erythritol + Diphosphate  (cytosol)
   Genes: B960_RS16590 or B960_RS16570
   MetaNetX MNXR69431

7. 4-(cytidine 5-diphospho)-2-C-methyl-D-erythritol kinase, EC 2.7.1.148
   4-(cytidine 5-diphospho)-2-C-methyl-D-erythritol + ATP -> 2-phospho-4-(cytidine 5-diphospho)-2-C-methyl-D-erythritol + ADP + proton  (cytosol)
   Genes: B960_RS17645
   MetaNetX MNXR1102

8. prenyl transferase, EC 2.5.1.30
   Farnesyl diphosphate + 4 Isopentenyl diphosphate -> all-trans-Heptaprenyl diphosphate + 4 Diphosphate  (cytosol)

Genes: B960_RS17645, B960_RS08820, B960_RS08830, B960_RS16590, B960_RS16570

Subsystem: Terpenoid backbone biosynthesis